Glyoxylate and dicarboxylate metabolism in Streptomyces griseus subsp. griseus NBRC 13350
Subsystem of KBase model GCF_000010605.1, a genome-scale metabolic model of Streptomyces griseus subsp. griseus NBRC 13350. It holds 13 reactions and 31 genes.
The model file names no subsystems; reactions are grouped by the subsystem or pathway that their identifiers have in BiGG, VMH, KEGG or MetaCyc, so a group may be only a fragment of its pathway.

1. (R)-Glycerate:NAD+ oxidoreductase (rxn01280_c0), EC 1.1.1.60
   NAD + Glycerate ⇌ NADH + H+ + Tartronate semialdehyde  (cytosol)
   Genes: SGR_RS06460

2. hydroxypyruvate aldose-ketose-isomerase (rxn01015_c0), EC 5.3.1.22
   Hydroxypyruvate ⇌ Tartronate semialdehyde  (cytosol)
   Genes: SGR_RS06455

3. (R)-Glycerate:NADP+ oxidoreductase (rxn01281_c0), EC 1.1.1.60
   NADP + Glycerate ⇌ NADPH + H+ + Tartronate semialdehyde  (cytosol)
   Genes: SGR_RS06460

4. isocitrate glyoxylate-lyase (succinate-forming) (rxn00336_c0), EC 4.1.3.1
   Isocitrate ⇌ Succinate + Glyoxalate  (cytosol)
   Genes: SGR_RS08035

5. aldehyde dehydrogenase (glyoxylate, NAD) (rxn05734_c0)
   H2O + NAD + Glyoxalate ⇌ NADH + 2 H+ + Oxalate  (cytosol)
   Genes: SGR_RS20990 and SGR_RS12970 and SGR_RS13575 and SGR_RS30305 and SGR_RS30935 and SGR_RS01705 and SGR_RS08955 and SGR_RS12965 and SGR_RS01650 and SGR_RS31995 and SGR_RS07500 and SGR_RS25820 and SGR_RS28905 and SGR_RS20205 and SGR_RS16180

6. glyoxylate carboxy-lyase (dimerizing; tartronate-semialdehyde-forming) (rxn00010_c0), EC 4.1.1.47
   2 Glyoxalate + H+ → CO2 + Tartronate semialdehyde  (cytosol)
   Genes: SGR_RS06495

7. 4-hydroxy-2-oxoglutarate glyoxylate-lyase (pyruvate-forming) (rxn00328_c0), EC 4.1.3.16, 4.1.3.42
   4-Hydroxy-2-oxoglutarate ⇌ Pyruvate + Glyoxalate  (cytosol)
   Genes: SGR_RS26015

8. (R)-3-Hydroxybutanoyl-CoA:NADP+ oxidoreductase (rxn01453_c0), EC 1.1.1.36
   NADP + (R)-3-Hydroxybutanoyl-CoA ⇌ NADPH + H+ + Acetoacetyl-CoA  (cytosol)
   Genes: SGR_RS28330

9. hydrogen-peroxide:hydrogen-peroxide oxidoreductase (rxn00006_c0), EC 1.11.1.21, 1.11.1.6
   2 H2O2 → 2 H2O + O2  (cytosol)
   Genes: SGR_RS06465 and SGR_RS09635 and SGR_RS31920 and SGR_RS11400

10. 10-Formyltetrahydrofolate amidohydrolase (rxn00691_c0), EC 3.5.1.10
   H2O + 10-Formyltetrahydrofolate → Formate + H+ + Tetrahydrofolate  (cytosol)
   Genes: SGR_RS15155

11. Formate:NAD+ oxidoreductase (rxn00371_c0), EC 1.17.1.9, 1.2.1.2
   NAD + Formate → NADH + CO2  (cytosol)
   Genes: (SGR_RS27565 and SGR_RS32265) or SGR_RS05455

12. L-Glutamate:ferredoxin oxidoreductase (transaminating) (rxn12822_c0), EC 1.4.7.1
   2 L-Glutamate + 2 Oxidizedferredoxin ⇌ 2-Oxoglutarate + L-Glutamine + 2 H+ + 2 Reducedferredoxin  (cytosol)
   Genes: SGR_RS31025

13. 2-Phosphoglycolate phosphohydrolase (rxn00980_c0), EC 3.1.3.18
   H2O + 2-Phosphoglycolate → Phosphate + Glycolate  (cytosol)
   Genes: SGR_RS22545

Genes: SGR_RS06460, SGR_RS08035, SGR_RS06455, SGR_RS28330, SGR_RS20990, SGR_RS12970, SGR_RS13575, SGR_RS30305, SGR_RS30935, SGR_RS01705, SGR_RS08955, SGR_RS12965, SGR_RS01650, SGR_RS31995, SGR_RS07500, SGR_RS25820, SGR_RS28905, SGR_RS20205, SGR_RS16180, SGR_RS06465, SGR_RS09635, SGR_RS31920, SGR_RS11400, SGR_RS06495, SGR_RS26015, SGR_RS15155, SGR_RS31025, SGR_RS27565, SGR_RS32265, SGR_RS05455, SGR_RS22545